AGORA2 Pseudomonas fluorescens PfO 1: Methionine and cysteine metabolism
Organism: Pseudomonas fluorescens PfO 1
28 reactions and 39 genes.
Reactions are grouped by the subsystem they have in other AGORA2 strains.

1. O-Acetyl-L-homoserine acetate-lyase, EC 2.5.1.49
   O-Acetyl-L-homoserine + Reduced thioredoxin + thiosulfate(2-) ⇌ Acetate + proton + L-homocysteine + Sulfite + Oxidized thioredoxin  (cytoplasm)
   Genes: 205922.3.peg.2222 or 205922.3.peg.2249 or 205922.3.peg.3290

2. cysteine synthase (Thiosulfate), EC 2.5.1.47
   O-Acetyl-L-serine + Reduced thioredoxin + thiosulfate(2-) ⇌ Acetate + L-cysteine + proton + Sulfite + Oxidized thioredoxin  (cytoplasm)
   Genes: 205922.3.peg.4477 or 205922.3.peg.503

3. Cysteine Desulfhydrase, EC 4.4.1.1
   L-cysteine + Water → Hydrogen sulfide + Ammonium + Pyruvate  (cytoplasm)
   Genes: g.353.peg.1254

4. O-acetylhomoserine (thiol)-lyase, EC 2.5.1.49
   O-Acetyl-L-homoserine + Hydrogen sulfide → Acetate + proton + L-homocysteine  (cytoplasm)
   Genes: 205922.5.2710.peg

5. Adenosylhomocysteinase, EC 3.3.1.1
   S-Adenosyl-L-homocysteine + Water ⇌ Adenosine + L-homocysteine  (cytoplasm)
   Genes: g.353.peg.4395 or g.353.peg.5322 or g.353.peg.1030 or g.353.peg.514 or g.353.peg.3705 or g.353.peg.442 or g.353.peg.1429

6. Cystathionine Beta-Synthase, EC 4.2.1.22
   L-homocysteine + L-serine → L-cystathionine + Water  (cytoplasm)
   Genes: 205922.5.1439_5.peg or 205922.5.3263_8.peg or 205922.5.4218_7.peg

7. Cystathionine G-Lyase, EC 4.4.1.1
   L-cystathionine + Water → 2-Oxobutanoate + L-cysteine + Ammonium  (cytoplasm)
   Genes: g.353.peg.1254

8. Cysteine racemase
   L-cysteine ⇌ D-Cysteine  (cytoplasm)

9. D-cysteine desulfhydrase
   D-Cysteine + Water ⇌ Hydrogen sulfide + Ammonium + Pyruvate  (cytoplasm)

10. cysteine synthase, EC 2.5.1.47
   O-Acetyl-L-serine + Hydrogen sulfide → Acetate + L-cysteine + proton  (cytoplasm)
   Genes: 205922.5.1439_5.peg or 205922.5.3263_8.peg or 205922.5.4218_7.peg

11. O-succinylhomoserine lyase (H2S), irreversible, EC 4.2.99.9
   Hydrogen sulfide + O-Succinyl-L-homoserine → proton + L-homocysteine + Succinate  (cytoplasm)
   Genes: g.353.peg.1869

12. homocysteine S-methyltransferase, EC 2.1.1.10
   S-Adenosyl-L-methionine + L-homocysteine → S-Adenosyl-L-homocysteine + proton + L-methionine  (cytoplasm)
   Genes: 205922.5.2812.peg

13. Methyltransferase, EC 2.1.1.-
   5 Methyltetrahydropteroyltri L glutamate + S-Adenosyl-L-homocysteine + proton ⇌ S-Adenosyl-L-methionine + Tetrahydropteroyltri L glutamate  (cytoplasm)
   Genes: g.353.peg.5375

14. Methionine Adenosyltransferase, EC 2.5.1.6
   ATP + Water + L-methionine → S-Adenosyl-L-methionine + hydrogenphosphate + Diphosphate  (cytoplasm)
   Genes: g.353.peg.4051

15. methionine g lyase, EC 4.4.1.11
   Water + L-methionine → 2-Oxobutanoate + Methanethiol + Ammonium  (cytoplasm)
   Genes: g.353.peg.3083

16. L-methionine-S-oxide reductase, reversible, EC 1.8.4.13, 1.8.4.14
   L-Methionine Sulfoxide + Reduced thioredoxin ⇌ Water + L-methionine + Oxidized thioredoxin  (cytoplasm)
   Genes: g.353.peg.1444 or g.353.peg.506

17. Homocysteine Methyltransferase, EC 2.1.1.10
   L-homocysteine + S-Methyl-L-methionine → proton + 2 L-methionine  (cytoplasm)
   Genes: g.353.peg.3412

18. Methionine Synthase, EC 2.1.1.13
   5-Methyltetrahydrofolate + L-homocysteine → proton + L-methionine + 5,6,7,8-Tetrahydrofolate  (cytoplasm)
   Genes: 205922.5.3129.peg

19. 5 methyltetrahydropteroyltriglutamate homocysteine S methyltransferase, EC 2.1.1.14
   5 Methyltetrahydropteroyltri L glutamate + L-homocysteine → L-methionine + Tetrahydropteroyltri L glutamate  (cytoplasm)
   Genes: 205922.5.4551_18.peg

20. 2-Hydroxy-3-keto-5-methylthiopentenyl-1-phosphate isomerase, EC 5.3.2.5
   2-Hydroxy-3-keto-5-methylthiopentenyl-1-phosphate → 2,3-diketo-5-methylthio-1-phosphopentane  (cytoplasm)
   Genes: g.353.peg.15

21. Acireductone Synthase (Homo Sapiens)
   2,3-diketo-5-methylthio-1-phosphopentane + Water → 1,2-Dihydroxy-5-(Methylthio)Pent-1-En-3-One + proton + hydrogenphosphate  (cytoplasm)
   Genes: g.353.peg.15

22. Acireductone Dixoygenase 1 (Homo Sapiens)
   1,2-Dihydroxy-5-(Methylthio)Pent-1-En-3-One + O2 → 2-keto-4-methylthiobutyrate + Formate + proton  (cytoplasm)
   Genes: g.353.peg.180

23. 2-keto-4-methylthiobutyrate transamination, EC 2.6.1.5, 2.6.1.57
   2-keto-4-methylthiobutyrate + L-glutamate → 2-Oxoglutarate + L-methionine  (cytoplasm)
   Genes: g.353.peg.5589

24. homoserine O-succinyltransferase, EC 2.3.1.46
   L-homoserine + Succinyl-CoA → Coenzyme A + O-Succinyl-L-homoserine  (cytoplasm)
   Genes: 205922.5.5339.peg

25. 3-Mercaptopyruvate Sulfurtransferase, EC 2.8.1.2
   hydrogen cyanide + 3-mercaptopyruvate → proton + Pyruvate + thiocyanate  (cytoplasm)
   Genes: g.353.peg.3065

26. RE3009C
   Phosphoadenosine phosphosulfate + Reduced thioredoxin → 2 proton + adenosine 3,5-bismonophosphate(4-) + Sulfite + Oxidized thioredoxin  (cytoplasm)
   Genes: g.353.peg.174 and g.353.peg.174

27. Serine acetyltransferase (EC 2.3.1.30)
   Acetyl-CoA + L-serine → O-Acetyl-L-serine + Coenzyme A  (cytoplasm)
   Genes: 205922.5.244_1.peg or 205922.5.4045_2.peg or 205922.5.4622_1.peg

28. L-Serine Ammonia-Lyase Ec:4.3.1.17
   L-serine → Ammonium + Pyruvate  (cytoplasm)
   Genes: (g.353.peg.5464 or g.353.peg.4538 or g.353.peg.4990) and (g.353.peg.4990 or g.353.peg.4538 or g.353.peg.5464)

Genes: g.353.peg.5375, g.353.peg.4395, g.353.peg.5322, g.353.peg.1030, g.353.peg.514, g.353.peg.3705, g.353.peg.442, g.353.peg.1429, 205922.5.2710.peg, 205922.3.peg.2222, 205922.3.peg.2249, 205922.3.peg.3290, g.353.peg.1254, 205922.5.1439_5.peg, 205922.5.3263_8.peg, 205922.5.4218_7.peg, 205922.3.peg.4477, 205922.3.peg.503, g.353.peg.180, g.353.peg.15, 205922.5.2812.peg, g.353.peg.3412, 205922.5.5339.peg, g.353.peg.3065, g.353.peg.4051, g.353.peg.3083, 205922.5.3129.peg, g.353.peg.1444, g.353.peg.506, 205922.5.4551_18.peg, g.353.peg.174, 205922.5.244_1.peg, 205922.5.4045_2.peg, 205922.5.4622_1.peg, g.353.peg.1869, g.353.peg.5589, g.353.peg.5464, g.353.peg.4538, g.353.peg.4990